Plant polysaccharide degradation in Streptococcus sp BS35b
Subsystem of AGORA2 Streptococcus sp BS35b, a genome-scale metabolic model of Streptococcus sp BS35b, version 2.01. It holds 3 reactions and 2 genes.

1. a-galactosidase (melibiose) (GALS3), EC 3.2.1.22
   Water + Melibiose → D-Galactose + D-glucose  (cytosol)
   Genes: HMPREF1149_RS07480 or HMPREF1149_RS09120

2. a-galactosidase (stachyose) (STYSGH), EC 3.2.1.22
   Water + Stachyose ⇌ D-Galactose + Raffinose  (cytosol)
   Genes: HMPREF1149_RS07480 or HMPREF1149_RS09120

3. Raffinose galactohydrolase (RAFGH), EC 3.2.1.22
   Water + Raffinose → D-Galactose + Sucrose  (cytosol)
   Genes: HMPREF1149_RS09120 or HMPREF1149_RS07480